Cardiolipin Biosynthesis CL(18:0/18:0/22:5(7Z,10Z,13Z,16Z,19Z)/18:1(11Z)) (SMP0093552, PW094573)

Organism: Rattus norvegicus
Category: Metabolic

Summary
Cardiolipin (CL) is an important component of the inner mitochondrial membrane where it constitutes about 20% of the total lipid composition. It is essential for the optimal function of numerous enzymes that are involved in mitochondrial energy metabolism (Wikipedia). Cardiolipin biosynthesis occurs mainly in the mitochondria, but there also exists an alternative synthesis route for CDP-diacylglycerol that takes place in the endoplasmic reticulum. This second route may supplement this pathway. All membrane-localized enzymes are coloured dark green in the image. First, dihydroxyacetone phosphate (or glycerone phosphate) from glycolysis is used by the cytosolic enzyme glycerol-3-phosphate dehydrogenase [NAD(+)] to synthesize sn-glycerol 3-phosphate. Second, the mitochondrial outer membrane enzyme glycerol-3-phosphate acyltransferase esterifies an acyl-group to the sn-1 position of sn-glycerol 3-phosphate to form 1-acyl-sn-glycerol 3-phosphate (lysophosphatidic acid or LPA). Third, the enzyme 1-acyl-sn-glycerol-3-phosphate acyltransferase converts LPA into phosphatidic acid (PA or 1,2-diacyl-sn-glycerol 3-phosphate) by esterifying an acyl-group to the sn-2 position of the glycerol backbone. PA is then transferred to the inner mitochondrial membrane to continue cardiolipin synthesis. Fourth, magnesium-dependent phosphatidate cytidylyltransferase catalyzes the conversion of PA into CDP-diacylglycerol. Fifth, CDP-diacylglycerol--glycerol-3-phosphate 3-phosphatidyltransferase synthesizes phosphatidylglycerophosphate (PGP). Sixth, phosphatidylglycerophosphatase and protein-tyrosine phosphatase dephosphorylates PGP to form phosphatidylglycerol (PG). Last, cardiolipin synthase catalyzes the synthesis of cardiolipin by transferring a phosphatidyl group from a second CDP-diacylglycerol to PG. It requires a divalent metal cation cofactor.

Steps
1. NADH + Dihydroxyacetone phosphate + Hydrogen Ion => NAD + Glycerol 3-phosphate; catalysed by Glycerol-3-phosphate dehydrogenase [NAD(+)], cytoplasmic (Gpd1l)
2. Stearoyl-CoA + Glycerol 3-phosphate => Coenzyme A + LPA(18:0/0:0); catalysed by Glycerol-3-phosphate acyltransferase 2, mitochondrial (Gpat2)
3. Stearoyl-CoA + LPA(18:0/0:0) => Coenzyme A + PA(18:0/18:0); catalysed by 1-acylglycerol-3-phosphate O-acyltransferase 1
4. Transport: PA(18:0/18:0) [Mitochondrial Outer Membrane] => PA(18:0/18:0) [Mitochondrial Inner Membrane]
5. Cytidine triphosphate + PA(18:0/18:0) => Pyrophosphate + CDP-DG(18:0/18:0); catalysed by Phosphatidate cytidylyltransferase (Cds2); EC 2.7.7.41
6. CDP-DG(18:0/18:0) + Glycerol 3-phosphate => Cytidine monophosphate + PGP(18:0/18:0); catalysed by CDP-diacylglycerol--glycerol-3-phosphate 3-phosphatidyltransferase (Pgs1); EC 2.7.8.5
7. Water + PGP(18:0/18:0) => PG(18:0/18:0) + Phosphate; catalysed by Phosphatidylglycerophosphatase and protein-tyrosine phosphatase 1 (Ptpmt1)
8. CDP-DG(22:5(7Z,10Z,13Z,16Z,19Z)/18:1(11Z)) + PG(18:0/18:0) => Cytidine monophosphate + CL(18:0/18:0/22:5(7Z,10Z,13Z,16Z,19Z)/18:1(11Z)); catalysed by Cardiolipin synthase (CMP-forming) (Crls1)

Linked pathways
Glycolysis via Dihydroxyacetone phosphate

Proteins
Phosphatidate cytidylyltransferase (Cds2, G3V8W2); Phosphatidylglycerophosphatase and protein-tyrosine phosphatase 1 (Ptpmt1, G3V7B6); CDP-diacylglycerol--glycerol-3-phosphate 3-phosphatidyltransferase (Pgs1, D4A5W8); Cardiolipin synthase (CMP-forming) (Crls1, Q5U2V5); Glycerol-3-phosphate dehydrogenase [NAD(+)] (Gpd1l, D3ZAP9); Glycerol-3-phosphate acyltransferase 2, mitochondrial (Gpat2, D3ZI76); 1-acylglycerol-3-phosphate O-acyltransferase 1

Metabolites
CDP-DG(18:0/18:0); CDP-DG(22:5(7Z,10Z,13Z,16Z,19Z)/18:1(11Z)); CL(18:0/18:0/22:5(7Z,10Z,13Z,16Z,19Z)/18:1(11Z)); Coenzyme A; Cytidine monophosphate; Cytidine triphosphate; Dihydroxyacetone phosphate; Glycerol 3-phosphate; Hydrogen Ion; LPA(18:0/0:0); NAD; NADH; PA(18:0/18:0); PG(18:0/18:0); PGP(18:0/18:0); Phosphate; Pyrophosphate; Stearoyl-CoA; Water